Non-homologous end-joining - Cereibacter sphaeroides ATCC 17025
KEGG pathway rsq03450
Organism: Cereibacter sphaeroides ATCC 17025 (Prokaryotes > Bacteria > Alphaproteobacteria > Cereibacter)
Derived from the reference map by orthology, which does not show that the pathway is active here.
Class: Genetic Information Processing > Replication and repair

Genes:
- Rsph17025_1263: Ku domain protein [K10979]
- Rsph17025_2434: Ku domain protein [K10979]
- Rsph17025_1218: ATP dependent DNA ligase [K01971; EC 6.5.1.1]
